Glycolysis / Gluconeogenesis in Lactiplantibacillus plantarum
Subsystem of Lactobacillus plantarum strain E2C5 (Tjmoutinho/Lactobacillus), a genome-scale metabolic model of Lactiplantibacillus plantarum. It holds 23 reactions and 47 genes.
The model file names no subsystems; reactions are grouped by the subsystem or pathway that their identifiers have in BiGG, VMH, KEGG or MetaCyc, so a group may be only a fragment of its pathway.

- ATP + Oxaloacetate → ADP + CO2 + Phosphoenolpyruvate in the cytosol. ATP:oxaloacetate carboxy-lyase (transphosphorylating;phosphoenolpyruvate-forming) (EC 4.1.1.49), encoded by 1590_._194_._peg_._3474.
- Oxaloacetate + ITP ⇌ CO2 + Phosphoenolpyruvate + IDP in the cytosol. ITP:oxaloacetate carboxy-lyase (adding ITP; phosphoenolpyruvate-forming) (EC 4.1.1.32), encoded by 1590_._194_._peg_._1805 or 1590_._194_._peg_._2316.
- ATP + Pyruvate ⇌ ADP + Phosphoenolpyruvate + H+ in the cytosol. ATP:pyruvate 2-O-phosphotransferase (EC 2.7.1.40), encoded by 1590_._194_._peg_._2916.
- 2-Phospho-D-glycerate ⇌ H2O + Phosphoenolpyruvate in the cytosol. 2-phospho-D-glycerate hydro-lyase (phosphoenolpyruvate-forming) (EC 4.2.1.11), encoded by 1590_._194_._peg_._2463 or 1590_._194_._peg_._2896 or 1590_._194_._peg_._622.
- H2O + Salicin-6P → beta-D-Glucose 6-phosphate + Saligenin in the cytosol. Salicin 6-phosphate glucohydrolase (EC 3.2.1.86), encoded by (1590_._194_._peg_._1711 or 1590_._194_._peg_._1942 or 1590_._194_._peg_._2048 or 1590_._194_._peg_._2493 or 1590_._194_._peg_._2631 or 1590_._194_._peg_._2632 or 1590_._194_._peg_._3393 or 1590_._194_._peg_._3394 or 1590_._194_._peg_._3397 or 1590_._194_._peg_._517) or (1590_._194_._peg_._1711 or 1590_._194_._peg_._1942 or 1590_._194_._peg_._2048 or 1590_._194_._peg_._2493 or 1590_._194_._peg_._2631 or 1590_._194_._peg_._2632 or 1590_._194_._peg_._3393 or 1590_._194_._peg_._3394 or 1590_._194_._peg_._3397 or 1590_._194_._peg_._517).
- beta-D-Glucose 6-phosphate ⇌ D-fructose-6-phosphate in the cytosol. beta-D-Glucose 6-phosphate ketol-isomerase (EC 5.3.1.9), encoded by 1590_._194_._peg_._2836.
- ATP + beta-D-Glucose ⇌ ADP + H+ + beta-D-Glucose 6-phosphate in the cytosol. ATP:beta-D-glucose 6-phosphotransferase (EC 2.7.1.1, 2.7.1.2), encoded by 1590_._194_._peg_._2354.
- D-glucose-6-phosphate ⇌ beta-D-Glucose 6-phosphate in the cytosol. alpha-D-Glucose 6-phosphate ketol-isomerase (EC 5.1.3.15, 5.3.1.9), encoded by 1590_._194_._peg_._2836.
- NAD + Phosphate + Glyceraldehyde3-phosphate ⇌ NADH + H+ + 1,3-Bisphospho-D-glycerate in the cytosol. D-Glyceraldehyde-3-phosphate:NAD+ oxidoreductase(phosphorylating) (EC 1.2.1.12, 1.2.1.59), encoded by 1590_._194_._peg_._625.
- ATP + 3-Phosphoglycerate ⇌ ADP + 1,3-Bisphospho-D-glycerate in the cytosol. ATP:3-phospho-D-glycerate 1-phosphotransferase (EC 2.7.2.3), encoded by 1590_._194_._peg_._624.
- Oxaloacetate + GTP → CO2 + GDP + Phosphoenolpyruvate in the cytosol. GTP:oxaloacetate carboxy-lyase (adding GTP;phosphoenolpyruvate-forming) (EC 4.1.1.32), encoded by 1590_._194_._peg_._1805 or 1590_._194_._peg_._2316.
- NAD + L-Lactate ⇌ NADH + Pyruvate + H+ in the cytosol. (S)-Lactate:NAD+ oxidoreductase (EC 1.1.1.27), encoded by (1590_._194_._peg_._1393 or 1590_._194_._peg_._1541 or 1590_._194_._peg_._3244 or 1590_._194_._peg_._440 or 1590_._194_._peg_._587) or (1590_._194_._peg_._1393 or 1590_._194_._peg_._1541 or 1590_._194_._peg_._3244 or 1590_._194_._peg_._440 or 1590_._194_._peg_._587).
- Pyruvate + TPP + H+ → CO2 + 2-Hydroxyethyl-ThPP in the cytosol. pyruvate:thiamin diphosphate acetaldehydetransferase (decarboxylating) (EC 1.2.4.1, 2.2.1.6, 4.1.1.1), encoded by 1590_._194_._peg_._1619 or (1590_._194_._peg_._3648 and 1590_._194_._peg_._3649).
- Lipoamide + 2-Hydroxyethyl-ThPP ⇌ TPP + S-Acetyldihydrolipoamide in the cytosol. 2-(alpha-Hydroxyethyl)thiamine diphosphate:lipoamide (EC 1.2.4.1), encoded by 1590_._194_._peg_._3648 and 1590_._194_._peg_._3649.
- Acetyl-CoA + Dihydrolipoamide ⇌ CoA + S-Acetyldihydrolipoamide in the cytosol. acetyl-CoA:enzyme N6-(dihydrolipoyl)lysine S-acetyltransferase (EC 2.3.1.12), encoded by 1590_._194_._peg_._3647.
- Glyceraldehyde3-phosphate ⇌ Glycerone-phosphate in the cytosol. D-glyceraldehyde-3-phosphate aldose-ketose-isomerase (EC 5.3.1.1), encoded by 1590_._194_._peg_._623.
- 2 H+ + 2 Glucose-1-phosphate ⇌ D-Glucose + alpha-D-glucose-1,6-biphosphate in the cytosol. D-Glucose-1-phosphate:D-glucose-1-phosphate 6-phosphotransferase (EC 2.7.1.41), encoded by 1590_._194_._peg_._350.
- D-Glucose ⇌ beta-D-Glucose in the cytosol. D-glucose 1-epimerase (EC 5.1.3.3), encoded by 1590_._194_._peg_._3415.
- H2O + Arbutin-6P → Quinol + beta-D-Glucose 6-phosphate in the cytosol. Arbutin 6-phosphate glucohydrolase (EC 3.2.1.86), encoded by (1590_._194_._peg_._1711 or 1590_._194_._peg_._1942 or 1590_._194_._peg_._2048 or 1590_._194_._peg_._2493 or 1590_._194_._peg_._2631 or 1590_._194_._peg_._2632 or 1590_._194_._peg_._3393 or 1590_._194_._peg_._3394 or 1590_._194_._peg_._3397 or 1590_._194_._peg_._517) or (1590_._194_._peg_._1711 or 1590_._194_._peg_._1942 or 1590_._194_._peg_._2048 or 1590_._194_._peg_._2493 or 1590_._194_._peg_._2631 or 1590_._194_._peg_._2632 or 1590_._194_._peg_._3393 or 1590_._194_._peg_._3394 or 1590_._194_._peg_._3397 or 1590_._194_._peg_._517).
- 2-Phospho-D-glycerate ⇌ 3-Phosphoglycerate in the cytosol. 2-Phospho-D-glycerate 2,3-phosphomutase (EC 5.4.2.1, 5.4.2.11, 5.4.2.12), encoded by 1590_._194_._peg_._1233 or 1590_._194_._peg_._1259 or 1590_._194_._peg_._2254 or 1590_._194_._peg_._848 or 1590_._194_._peg_._992.
- NAD + Ethanol ⇌ NADH + H+ + Acetaldehyde in the cytosol. Ethanol:NAD+ oxidoreductase (EC 1.1.1.1, 1.1.1.71), encoded by (1590_._194_._peg_._103 or 1590_._194_._peg_._1154 or 1590_._194_._peg_._2013 or 1590_._194_._peg_._2157 or 1590_._194_._peg_._421) or (1590_._194_._peg_._103 or 1590_._194_._peg_._1154 or 1590_._194_._peg_._2013 or 1590_._194_._peg_._2157 or 1590_._194_._peg_._421).
- H2O + NAD + Acetaldehyde → NADH + Acetate + 2 H+ in the cytosol. Acetaldehyde:NAD+ oxidoreductase (EC 1.2.1.3, 1.2.1.5), encoded by 1590_._194_._peg_._163.
- Glucose-1-phosphate ⇌ D-glucose-6-phosphate in the cytosol. alpha-D-Glucose 1-phosphate 1,6-phosphomutase (EC 5.4.2.2, 5.4.2.5), encoded by 1590_._194_._peg_._646 or (1590_._194_._peg_._150 or 1590_._194_._peg_._179).